AGORA2 Shigella flexneri K 315: CoA synthesis
Organism: Shigella flexneri K 315
11 reactions and 9 genes.

- 3-methyl-2-oxobutanoate + Water + 5,10-Methylenetetrahydrofolate => 2-Dehydropantoate + 5,6,7,8-Tetrahydrofolate in the cytosol. 3-methyl-2-oxobutanoate hydroxymethyltransferase (EC 2.1.2.11), encoded by 766150.3.130.peg. MetaNetX MNXR3626.
- 2-Dehydropantoate + proton + Nicotinamide adenine dinucleotide phosphate - reduced => Nicotinamide adenine dinucleotide phosphate + (R)-Pantoate in the cytosol. 2-dehydropantoate 2-reductase (EC 1.1.1.169), encoded by 766150.3.330.peg.
- beta-alanine + ATP + (R)-Pantoate => AMP + proton + (R)-Pantothenate + Diphosphate in the cytosol. pantothenate synthase (EC 6.3.2.1), encoded by 766150.3.129.peg. MetaNetX MNXR4088.
- ATP + (R)-Pantothenate => D-4-Phosphopantothenate + ADP + proton in the cytosol. Pantothenate Kinase (EC 2.7.1.33), encoded by 766150.3.3893_7.peg. Rhea 16376; KEGG R03018; MetaNetX MNXR103050.
- D-4-Phosphopantothenate + CTP + L-cysteine => N-((R)-4-Phosphopantothenoyl)-L-cysteine + CMP + proton + Diphosphate in the cytosol. (R)-4-Phosphopantothenate:L-Cysteine Ligase Ec:6.3.2.5, encoded by 766150.3.4246.peg. MetaNetX MNXR4400.
- N-((R)-4-Phosphopantothenoyl)-L-cysteine + proton => Carbon dioxide + Pantetheine 4-phosphate in the cytosol. Phosphopantothenoylcysteine Decarboxylase (EC 4.1.1.36), encoded by 766150.3.4246.peg. Rhea 16796; KEGG R03269; MetaNetX MNXR103098.
- ATP + proton + Pantetheine 4-phosphate => Dephospho-CoA + Diphosphate in the cytosol. Phosphopantetheine Adenylyltransferase (Ec 2.7.7.3), encoded by 766150.3.4253_15.peg. MetaNetX MNXR4514.
- ATP + Dephospho-CoA => ADP + Coenzyme A + proton in the cytosol. Dephospho Coenzyme A Kinase (EC 2.7.1.24), encoded by 766150.3.94_12.peg. Rhea 18248; KEGG R00130; MetaNetX MNXR97762.
- ATP + pantetheine <=> ADP + proton + Pantetheine 4-phosphate in the cytosol. ATP:Pantothenate 4-Phosphotransferase (EC 2.7.1.33), encoded by 766150.3.3893_7.peg. MetaNetX MNXR5843.
- apoprotein + Coenzyme A => acyl carrier protein + proton + adenosine 3,5-bismonophosphate(4-) in the cytosol. acyl-carrier protein synthase (EC 2.7.8.7), encoded by BE26_RS15030. MetaNetX MNXR81542.
- acyl carrier protein + Water => apoprotein + proton + Pantetheine 4-phosphate in the cytosol. [acyl-carrier-protein] phosphodiesterase (EC 3.1.4.14), encoded by BE26_RS01625. MetaNetX MNXR81549.